One subsystem of SRR9206332.asm1 (Gibbons-Lab/2021_microbiome_course_data), a genome-scale metabolic model of an organism or community that the file does not name: 3 reactions and 4 genes.
The model file names no subsystems; reactions are grouped by the subsystem or pathway that their identifiers have in BiGG, VMH, KEGG or MetaCyc, so a group may be only a fragment of its pathway.

1. Acid phosphatase (FMN), EC 3.1.3.102, 3.1.3.2
   FMN C17H19N4O9P + H2O => Phosphate + Riboflavin C17H20N4O6  (cytosol)
   Genes: k141_34_55 or k141_50_111
   Rhea 35587, 35588; KEGG R00548; MetaNetX MNXR95393

2. GTP cyclohydrolase II
   GTP + 3 H2O => 2 5 Diamino 6 hydroxy 4 5 phosphoribosylamino pyrimidine + Formate + 2 H+ + Diphosphate  (cytosol)
   Genes: k141_61_108
   MetaNetX MNXR100454

3. Diaminohydroxyphosphoribosylaminopyrimidine deaminase
   2 5 Diamino 6 hydroxy 4 5 phosphoribosylamino pyrimidine + H2O + H+ => 5-Amino-6-(5'-phosphoribosylamino)uracil + Ammonium  (cytosol)
   Genes: k141_55_35
   MetaNetX MNXR97430

Subsystem: Riboflavin metabolism